v4.1.2 (Halion1/dFBA-Y.lipo): Butanoate metabolism
Organism: Yarrowia lipolytica
9 reactions and 8 genes.

reaction | equation | compartment | EC | gene rule | PMID
y000016: 2-aceto-2-hydroxybutanoate synthase | 2-oxobutanoate + H+ + pyruvate => (S)-2-acetyl-2-hydroxybutanoate + carbon dioxide | mitochondrion | 2.2.1.6 | YALI0C00253g or (YALI0C09636g and YALI0C00253g) | 8972574
y000097: acetolactate synthase | H+ + 2 pyruvate => 2-acetyllactic acid + carbon dioxide | mitochondrion | 2.2.1.6 | YALI0C00253g or (YALI0C09636g and YALI0C00253g) | 8972574
y000103: acetyl-CoA C-acetyltransferase | 2 acetyl-CoA => acetoacetyl-CoA + coenzyme A | cytoplasm | 2.3.1.9 | YALI0B08536g or YALI0E11099g | -
y000559: hydroxymethylglutaryl CoA synthase | acetoacetyl-CoA + acetyl-CoA + H2O => 3-hydroxy-3-methylglutaryl-CoA + coenzyme A + H+ | cytoplasm | 2.3.3.10 | YALI0F30481g | -
y000104: acetyl-CoA C-acetyltransferase | 2 acetyl-CoA => acetoacetyl-CoA + coenzyme A | mitochondrion | 2.3.1.9 | YALI0B08536g or YALI0E11099g | -
y000560: hydroxymethylglutaryl CoA synthase | acetoacetyl-CoA + acetyl-CoA + H2O => 3-hydroxy-3-methylglutaryl-CoA + coenzyme A + H+ | mitochondrion | 2.3.3.10 | YALI0F30481g | -
y000068: 4-aminobutyrate transaminase | 2-oxoglutarate + gamma-aminobutyrate => L-glutamate + succinic semialdehyde | cytoplasm | 2.6.1.19 | YALI0E18238g | 10590462
y000469: glutamate decarboxylase | H+ + L-glutamate => carbon dioxide + gamma-aminobutyrate | cytoplasm | 4.1.1.15 | YALI0F08415g | 11031268
y001023: succinate-semialdehyde dehydrogenase (NADP) | H2O + NADP(+) + succinic semialdehyde => 2 H+ + NADPH + succinate | cytoplasm | 1.2.1.16 | YALI0F26191g | 11031268

Genes: YALI0C00253g, YALI0C09636g, YALI0E18238g, YALI0B08536g, YALI0E11099g, YALI0F08415g, YALI0F30481g, YALI0F26191g